FNEB6-bin-1 (celawson87/reverseEcology): Lysine biosynthesis
Organism: an organism or community that the file does not name
4 reactions and 4 genes.
The model file names no subsystems; reactions are grouped by the subsystem or pathway that their identifiers have in BiGG, VMH, KEGG or MetaCyc, so a group may be only a fragment of its pathway.

- LL-2,6-Diaminopimelate <-> meso-2,6-Diaminopimelate in the cytosol. LL-2,6-Diaminoheptanedioate 2-epimerase (EC 5.1.1.7), encoded by FNEB6-bin-1_CDS_2455.
- ATP + meso-2,6-Diaminopimelate + UDP-N-acetylmuramoyl-L-alanyl-D-glutamate -> ADP + Phosphate + H+ + UDP-N-acetylmuramoyl-L-alanyl-D-gamma-glutamyl-meso-2-6-diaminopimelate in the cytosol. UDP N acetylmuramoyl L alanyl D glutamate L meso 2 6 diaminoheptanedioate gamma ligase ADP forming (EC 6.3.2.13), encoded by FNEB6-bin-1_CDS_2629.
- H+ + meso-2,6-Diaminopimelate -> CO2 + L-Lysine in the cytosol. meso 2 6 diaminoheptanedioate carboxy lyase L lysine forming (EC 4.1.1.20), encoded by FNEB6-bin-1_CDS_2188.
- CoA + N-Succinyl-L-2-amino-6-oxopimelate -> H2O + Succinyl-CoA + tetrahydrodipicolinate in the cytosol. Succinyl CoA 2 3 4 5 tetrahydropyridine 2 6 dicarboxylate N succinyltransferase (EC 2.3.1.117), encoded by FNEB6-bin-1_CDS_1799 or FNEB6-bin-1_CDS_1799.

Genes: FNEB6-bin-1_CDS_2455, FNEB6-bin-1_CDS_2629, FNEB6-bin-1_CDS_2188, FNEB6-bin-1_CDS_1799